One subsystem of Path2Models BMID000000141877, a genome-scale metabolic model of Streptomyces avermitilis (strain ATCC 31267 / DSM 46492 / JCM 5070 / NCIMB 12804 / NRRL 8165 / MA-4680): 13 reactions and 24 genes.
The model assigns no subsystems; reactions are grouped by the KEGG pathway of their KEGG reaction, so a group may be only a fragment of its pathway. Arrows are two-way because the pipeline did not curate directions.

- H2O + (E)-1,3-dichloropropene <=> H(+) + Cl(-) + 3-chloroprop-2-en-1-ol in the intracellular. trans-1,3-Dichloropropene chlorohydrolase (EC 3.8.1.5), encoded by SAVERM_RS24675 [SAV_4779].
- H(+) + NADH(2-) + trans-3-Chloroallyl aldehyde <=> 3-chloroprop-2-en-1-ol + NAD(+) in the intracellular. trans-3-Chloro-2-propene-1-ol:NAD+ oxidoreductase (EC 1.1.1.1), encoded by SAVERM_RS06195 [SAV_1141] or SAVERM_RS07255 [SAV_1357] or SAVERM_RS07430 [SAV_1393] or SAVERM_RS19805 [SAV_3833] or SAVERM_RS27540 [SAV_5335] or SAVERM_RS30265 [SAV_5871] or SAVERM_RS36825 [SAV_7169].
- H(+) + NADH(2-) + acetyl-CoA(4-) <=> CoA + oxirane + NAD(+) in the intracellular. R05351 (EC 1.1.1.-), encoded by SAVERM_RS19125 [SAV_3707] or SAVERM_RS33150 [SAV_6448].
- H(+) + NADH(2-) + cis-3-Chloroallyl aldehyde <=> cis-3-chloroprop-2-en-1-ol + NAD(+) in the intracellular. cis-3-chloro-2-propene-1-ol:NAD+ oxidoreductase (EC 1.1.1.1), encoded by SAVERM_RS06195 [SAV_1141] or SAVERM_RS07255 [SAV_1357] or SAVERM_RS07430 [SAV_1393] or SAVERM_RS19805 [SAV_3833] or SAVERM_RS27540 [SAV_5335] or SAVERM_RS30265 [SAV_5871] or SAVERM_RS36825 [SAV_7169].
- H2O + (Z)-1,3-dichloropropene <=> H(+) + Cl(-) + cis-3-chloroprop-2-en-1-ol in the intracellular. cis-1,3-Dichloropropene chlorohydrolase (EC 3.8.1.5), encoded by SAVERM_RS24675 [SAV_4779].
- H(+) + glycolate + Cl(-) <=> chloroacetate + H2O in the intracellular. Chloroacetic acid halidohydrolase (EC 3.8.1.10, 3.8.1.2, 3.8.1.3, 3.8.1.9), encoded by SAVERM_RS04165 [SAV_737] or MetaCyc_GJU1_743_MONOMER.
- 2 H(+) + NADH(2-) + chloroacetate <=> chloroacetaldehyde + H2O + NAD(+) in the intracellular. Chloroacetaldehyde:NAD+ oxidoreductase (EC 1.2.1.-, 1.2.1.3), encoded by SAVERM_RS06420 [SAV_1187] or SAVERM_RS13450 [SAV_2579] or SAVERM_RS17320 [SAV_3347] or SAVERM_RS24010 [SAV_4650] or SAVERM_RS33890 [SAV_6595] or exaC [SAV_7177].
- H2O + formaldehyde + NAD(+) <=> 2 H(+) + NADH(2-) + formate in the intracellular. Formaldehyde:NAD+ oxidoreductase (EC 1.2.1.22, 1.2.1.24, 1.2.1.3, 1.2.1.32, 1.2.1.46, 1.5.1.12), encoded by SAVERM_RS05300 [SAV_963] or MetaCyc_GJU1_969_MONOMER or MetaCyc_GJU1_7326_MONOMER.
- 5 H(+) + 2 formate + 3 Cl(-) + NAD(+) <=> H(+) + NADH(2-) + trichloroethene + 2 H2O + dioxygen in the intracellular. toluene dioxygenase (EC 1.14.12.11), encoded by SAVERM_RS32545 [SAV_6327] or SAVERM_RS35725 [SAV_6955].
- 4 H(+) + 3 Cl(-) + glyoxylate + NAD(+) <=> H(+) + NADH(2-) + trichloroethene + H2O + dioxygen in the intracellular. toluene dioxygenase (EC 1.14.12.11), encoded by SAVERM_RS32545 [SAV_6327] or SAVERM_RS35725 [SAV_6955].
- H2O + 1,2-dichloroethane <=> H(+) + 2-chloroethanol + Cl(-) in the intracellular. 1,2-Dichloroethane halidohydrolase (EC 3.8.1.5), encoded by SAVERM_RS24675 [SAV_4779] or MetaCyc_GJU1_4836_MONOMER.
- H2O + trans-3-Chloroallyl aldehyde <=> 2 H(+) + 3-chloroacrylate in the intracellular. R05237 (EC 1.2.1.3), encoded by SAVERM_RS06420 [SAV_1187] or SAVERM_RS13450 [SAV_2579] or SAVERM_RS17320 [SAV_3347] or SAVERM_RS24010 [SAV_4650] or SAVERM_RS33890 [SAV_6595] or exaC [SAV_7177].
- H2O + cis-3-Chloroallyl aldehyde <=> 2 H(+) + cis-3-Chloroacrylic acid in the intracellular. R05238 (EC 1.2.1.3), encoded by SAVERM_RS06420 [SAV_1187] or SAVERM_RS13450 [SAV_2579] or SAVERM_RS17320 [SAV_3347] or SAVERM_RS24010 [SAV_4650] or SAVERM_RS33890 [SAV_6595] or exaC [SAV_7177].

Genes: SAVERM_RS04165, MetaCyc_GJU1_743_MONOMER, SAVERM_RS19125, SAVERM_RS33150, SAVERM_RS24675, SAVERM_RS06195, SAVERM_RS07255, SAVERM_RS07430, SAVERM_RS19805, SAVERM_RS27540, SAVERM_RS30265, SAVERM_RS36825, SAVERM_RS06420, SAVERM_RS13450, SAVERM_RS17320, SAVERM_RS24010, SAVERM_RS33890, exaC, SAVERM_RS05300, MetaCyc_GJU1_969_MONOMER, MetaCyc_GJU1_7326_MONOMER, MetaCyc_GJU1_4836_MONOMER, SAVERM_RS32545, SAVERM_RS35725

Subsystem: Chloroalkane and chloroalkene degradation